Aromatic Compound degradation in Streptococcus agalactiae 2603V R
Subsystem of EMBL GEMs Streptococcus agalactiae 2603V R, a genome-scale metabolic model of Streptococcus agalactiae 2603V R. It holds 5 reactions and 1 gene.
The model file names no subsystems; reactions are grouped by the subsystem or pathway that their identifiers have in BiGG, VMH, KEGG or MetaCyc, so a group may be only a fragment of its pathway.

1. Benzoylsuccinyl-CoA thiolase (BSCT)
   Coenzyme A + 4 H+ + O-Succinylbenzoyl-CoA ⇌ Succinyl-CoA + Benzoyl-CoA  (cytosol)

2. Benzaldehyde dehydrogenase (BZDH), EC 1.2.1.29
   H2O + Nicotinamide adenine dinucleotide + Benzaldehyde → 2 H+ + Nicotinamide adenine dinucleotide - reduced + Benzoate  (cytosol)
   Genes: NP_687838.1

3. VNDH 2 (VNDH_2), EC 1.2.1.64
   H2O + Nicotinamide adenine dinucleotide + 4-Hydroxybenzaldehyde → 4-Hydroxybenzoate + 2 H+ + Nicotinamide adenine dinucleotide - reduced  (cytosol)
   Genes: NP_687838.1

4. 4-hydroxybenzoate--coenzyme A ligase (BCOALIG2), EC 6.2.1.27
   4-Hydroxybenzoate + ATP + Coenzyme A → AMP + Diphosphate + 4 hydroxybenoyl CoA  (cytosol)

5. 4-hydroxybenzoylCoA reducatse (4HBZR)
   6 H+ + 4 hydroxybenoyl CoA + Ferredoxin (reduced form 4:2) → H2O + Benzoyl-CoA + Ferredoxin (oxidized form 4:2)  (cytosol)